Valine, leucine and isoleucine biosynthesis in Gardnerella vaginalis
Subsystem of 2702.107 (emmamglass/bacterialvaginosis_interactions), a genome-scale metabolic model of Gardnerella vaginalis. It holds 3 reactions and 3 genes.
The model file names no subsystems; reactions are grouped by the subsystem or pathway that their identifiers have in BiGG, VMH, KEGG or MetaCyc, so a group may be only a fragment of its pathway.
Gene identifiers with a prefix, such as gvh:HMPREF9231_0108, appear to be sequence matches in KEGG and can belong to other species.

1. Valine--Pyruvate Aminotransferase (rxn29946_c), EC 2.6.1.66
   L-Valine + Pyruvate ⇌ 3-Methyl-2-oxobutanoate + L-Alanine  (cytosol)
   Genes: gvh:HMPREF9231_0108 or gvg:HMPREF0421_20798

2. Acetolactate Synthase (rxn27667_c), EC 2.2.1.6
   Pyruvate + H+ + 2-Oxobutyrate ⇌ CO2 + 2-Aceto-2-hydroxybutanoate  (cytosol)
   Genes: gvh:HMPREF9231_0674

3. (S)-2-acetolactate pyruvate-lyase (carboxylating) (rxn30334_c), EC 2.2.1.6, 4.1.3.18
   2 Pyruvate + H+ → CO2 + (2S)-2-hydroxy-2-methyl-3-oxobutanoate  (cytosol)
   Genes: gvh:HMPREF9231_0674